A KEGG organism pathway
Organism: Clostridium tetani E88 (Prokaryotes > Bacteria > Clostridia > Clostridium)
Genes are placed on KEGG's reference pathway by orthology. The organism may not use every step.

[Reaction sequence 1 (genes listed for only part of it)]
1) D-Glyceraldehyde 3-phosphate + Pyruvate <=> 1-Deoxy-D-xylulose 5-phosphate. Pyruvate + D-Glyceraldehyde 3-phosphate <=> 1-Deoxy-D-xylulose 5-phosphate + CO2 (R05636, EC 2.2.1.7). Catalysed by 1-deoxy-D-xylulose-5-phosphate synthase: CTC_01575.
2) 1-Deoxy-D-xylulose 5-phosphate => 2-C-Methyl-D-erythritol 4-phosphate. 2-C-Methyl-D-erythritol 4-phosphate + NADP+ <=> 1-Deoxy-D-xylulose 5-phosphate + NADPH + H+ (R05688, EC 1.1.1.267). Catalysed by 1-deoxy-D-xylulose-5-phosphate reductoisomerase: CTC_01268.
3) 2-C-Methyl-D-erythritol 4-phosphate => 4-(Cytidine 5'-diphospho)-2-C-methyl-D-erythritol. 2-C-Methyl-D-erythritol 4-phosphate + CTP <=> 4-(Cytidine 5'-diphospho)-2-C-methyl-D-erythritol + Diphosphate (R05633, EC 2.7.7.60). Catalysed by 2-C-methyl-D-erythritol 4-phosphate cytidylyltransferase: CTC_02626.
4) 4-(Cytidine 5'-diphospho)-2-C-methyl-D-erythritol => 2-Phospho-4-(cytidine 5'-diphospho)-2-C-methyl-D-erythritol. 4-(Cytidine 5'-diphospho)-2-C-methyl-D-erythritol + ATP <=> 2-Phospho-4-(cytidine 5'-diphospho)-2-C-methyl-D-erythritol + ADP (R05634, EC 2.7.1.148). Catalysed by 4-diphosphocytidyl-2-C-methyl-D-erythritol kinase: CTC_00283.
5) 2-Phospho-4-(cytidine 5'-diphospho)-2-C-methyl-D-erythritol => 2-C-Methyl-D-erythritol 2,4-cyclodiphosphate. 2-Phospho-4-(cytidine 5'-diphospho)-2-C-methyl-D-erythritol <=> 2-C-Methyl-D-erythritol 2,4-cyclodiphosphate + CMP (R05637, EC 4.6.1.12). Catalysed by 2-C-methyl-D-erythritol 2,4-cyclodiphosphate synthase: CTC_00232.
6) 2-C-Methyl-D-erythritol 2,4-cyclodiphosphate => 1-Hydroxy-2-methyl-2-butenyl 4-diphosphate. 2-C-Methyl-D-erythritol 2,4-cyclodiphosphate + 2 Reduced ferredoxin <=> 1-Hydroxy-2-methyl-2-butenyl 4-diphosphate + H2O + 2 Oxidized ferredoxin (R08689, EC 1.17.7.1). Catalysed by (E)-4-hydroxy-3-methylbut-2-enyl-diphosphate synthase: gcpE (CTC_01270). Alternatively: 1-Hydroxy-2-methyl-2-butenyl 4-diphosphate + H2O + Oxidized flavodoxin <=> 2-C-Methyl-D-erythritol 2,4-cyclodiphosphate + Reduced flavodoxin (R10859, EC 1.17.7.3). Catalysed by (E)-4-hydroxy-3-methylbut-2-enyl-diphosphate synthase: gcpE.
7) 1-Hydroxy-2-methyl-2-butenyl 4-diphosphate => Isopentenyl diphosphate. 1-Hydroxy-2-methyl-2-butenyl 4-diphosphate + 2 Reduced ferredoxin + 2 H+ <=> Isopentenyl diphosphate + 2 Oxidized ferredoxin + H2O (R05884, EC 1.17.7.4). Catalysed by 4-hydroxy-3-methylbut-2-en-1-yl diphosphate reductase: CTC_01314.
8) Isopentenyl diphosphate <=> Dimethylallyl diphosphate. Reaction R01123. No gene is listed for this step.

[Reaction sequence 2]
1) Dimethylallyl diphosphate + Isopentenyl diphosphate => Geranyl diphosphate. Dimethylallyl diphosphate + Isopentenyl diphosphate <=> Diphosphate + Geranyl diphosphate (R01658, EC 2.5.1.1). Catalysed by geranylgeranyl diphosphate synthase, type II: CTC_01577.
2) Geranyl diphosphate + Isopentenyl diphosphate => trans,trans-Farnesyl diphosphate. Geranyl diphosphate + Isopentenyl diphosphate <=> Diphosphate + trans,trans-Farnesyl diphosphate (R02003, EC 2.5.1.10). Catalysed by geranylgeranyl diphosphate synthase, type II: CTC_01577.
3) trans,trans-Farnesyl diphosphate + Isopentenyl diphosphate => Geranylgeranyl diphosphate. trans,trans-Farnesyl diphosphate + Isopentenyl diphosphate <=> Diphosphate + Geranylgeranyl diphosphate (R02061, EC 2.5.1.29). Catalysed by geranylgeranyl diphosphate synthase, type II: CTC_01577.

[Further reactions]
* Acetyl-CoA <=> Acetoacetyl-CoA. 2 Acetyl-CoA <=> CoA + Acetoacetyl-CoA (R00238, EC 2.3.1.9). Catalysed by acetyl-CoA C-acetyltransferase: CTC_00312.
* 1-Hydroxy-2-methyl-2-butenyl 4-diphosphate => Dimethylallyl diphosphate. Dimethylallyl diphosphate + 2 Oxidized ferredoxin + H2O <=> 1-Hydroxy-2-methyl-2-butenyl 4-diphosphate + 2 Reduced ferredoxin + 2 H+ (R08210, EC 1.17.7.4). Catalysed by 4-hydroxy-3-methylbut-2-en-1-yl diphosphate reductase: CTC_01314.
* trans,trans-Farnesyl diphosphate => di-trans,poly-cis-Undecaprenyl diphosphate. trans,trans-Farnesyl diphosphate + 8 Isopentenyl diphosphate <=> di-trans,poly-cis-Undecaprenyl diphosphate + 8 Diphosphate (R06447, EC 2.5.1.31). Catalysed by undecaprenyl diphosphate synthase: CTC_01265, CTC_01360.

Name of this pathway: Terpenoid backbone biosynthesis - Clostridium tetani E88
KEGG pathway ctc00900
Class: Metabolism > Metabolism of terpenoids and polyketides
